Reactions with no subsystem in Saccharomyces cerevisiae S288C (part 99 of 128)
Subsystem of modelSCE_Glucoseoxidase (edkerk/pcSecYeastSpecies), a genome-scale metabolic model of Saccharomyces cerevisiae S288C. It holds 21269 reactions and 874 genes.

- 2414 H2O + 1207 ATP + 1207 GTP + 46 Ala-tRNA(Ala) + 22 Arg-tRNA(Arg) + 19 Asn-tRNA(Asn) + 25 Asp-tRNA(Asp) + 18 Cys-tRNA(Cys) + 14 Gln-tRNA(Gln) + 32 Glu-tRNA(Glu) + 44 Gly-tRNA(Gly) + 4 His-tRNA(His) + 42 Ile-tRNA(Ile) + 61 Leu-tRNA(Leu) + 40 Lys-tRNA(Lys) + 13 Met-tRNA(Met) + 38 Phe-tRNA(Phe) + 23 Pro-tRNA(Pro) + 50 Ser-tRNA(Ser) + 39 Thr-tRNA(Thr) + 16 Trp-tRNA(Trp) + 24 Tyr-tRNA(Tyr) + 33 Val-tRNA(Val) → 2414 H+ + 2414 phosphate + 1207 ADP + 1207 GDP + 46 tRNA(Ala) + 22 tRNA(Arg) + 19 tRNA(Asn) + 25 tRNA(Asp) + 18 tRNA(Cys) + 14 tRNA(Gln) + 32 tRNA(Glu) + 44 tRNA(Gly) + 4 tRNA(His) + 42 tRNA(Ile) + 61 tRNA(Leu) + 40 tRNA(Lys) + 13 tRNA(Met) + 38 tRNA(Phe) + 23 tRNA(Pro) + 50 tRNA(Ser) + 39 tRNA(Thr) + 16 tRNA(Trp) + 24 tRNA(Tyr) + 33 tRNA(Val) + YJR160C_peptide in the cytoplasm. r_YJR160C_peptide_translation, no gene assigned.
- 814 H2O + 407 ATP + 407 GTP + 16 Ala-tRNA(Ala) + 15 Arg-tRNA(Arg) + 7 Asn-tRNA(Asn) + 12 Asp-tRNA(Asp) + 4 Cys-tRNA(Cys) + 5 Gln-tRNA(Gln) + 18 Glu-tRNA(Glu) + 10 Gly-tRNA(Gly) + 4 His-tRNA(His) + 18 Ile-tRNA(Ile) + 21 Leu-tRNA(Leu) + 17 Lys-tRNA(Lys) + 2 Met-tRNA(Met) + 7 Phe-tRNA(Phe) + 7 Pro-tRNA(Pro) + 13 Ser-tRNA(Ser) + 11 Thr-tRNA(Thr) + 2 Trp-tRNA(Trp) + 7 Tyr-tRNA(Tyr) + 7 Val-tRNA(Val) → 814 H+ + 814 phosphate + 407 ADP + 407 GDP + 16 tRNA(Ala) + 15 tRNA(Arg) + 7 tRNA(Asn) + 12 tRNA(Asp) + 4 tRNA(Cys) + 5 tRNA(Gln) + 18 tRNA(Glu) + 10 tRNA(Gly) + 4 tRNA(His) + 18 tRNA(Ile) + 21 tRNA(Leu) + 17 tRNA(Lys) + 2 tRNA(Met) + 7 tRNA(Phe) + 7 tRNA(Pro) + 13 tRNA(Ser) + 11 tRNA(Thr) + 2 tRNA(Trp) + 7 tRNA(Tyr) + 7 tRNA(Val) + YKL001C_peptide in the cytoplasm. r_YKL001C_peptide_translation, no gene assigned.
- 1610 H2O + 805 ATP + 805 GTP + 29 Ala-tRNA(Ala) + 8 Arg-tRNA(Arg) + 14 Asn-tRNA(Asn) + 20 Asp-tRNA(Asp) + 7 Cys-tRNA(Cys) + 7 Gln-tRNA(Gln) + 8 Glu-tRNA(Glu) + 19 Gly-tRNA(Gly) + 9 His-tRNA(His) + 25 Ile-tRNA(Ile) + 47 Leu-tRNA(Leu) + 13 Lys-tRNA(Lys) + 11 Met-tRNA(Met) + 36 Phe-tRNA(Phe) + 29 Pro-tRNA(Pro) + 39 Ser-tRNA(Ser) + 25 Thr-tRNA(Thr) + 10 Trp-tRNA(Trp) + 22 Tyr-tRNA(Tyr) + 24 Val-tRNA(Val) → 1610 H+ + 1610 phosphate + 805 ADP + 805 GDP + 29 tRNA(Ala) + 8 tRNA(Arg) + 14 tRNA(Asn) + 20 tRNA(Asp) + 7 tRNA(Cys) + 7 tRNA(Gln) + 8 tRNA(Glu) + 19 tRNA(Gly) + 9 tRNA(His) + 25 tRNA(Ile) + 47 tRNA(Leu) + 13 tRNA(Lys) + 11 tRNA(Met) + 36 tRNA(Phe) + 29 tRNA(Pro) + 39 tRNA(Ser) + 25 tRNA(Thr) + 10 tRNA(Trp) + 22 tRNA(Tyr) + 24 tRNA(Val) + YKL004W_peptide in the cytoplasm. r_YKL004W_peptide_translation, no gene assigned.
- 1678 H2O + 839 ATP + 839 GTP + 21 Ala-tRNA(Ala) + 23 Arg-tRNA(Arg) + 16 Asn-tRNA(Asn) + 20 Asp-tRNA(Asp) + 4 Cys-tRNA(Cys) + 11 Gln-tRNA(Gln) + 13 Glu-tRNA(Glu) + 16 Gly-tRNA(Gly) + 10 His-tRNA(His) + 33 Ile-tRNA(Ile) + 43 Leu-tRNA(Leu) + 25 Lys-tRNA(Lys) + 13 Met-tRNA(Met) + 35 Phe-tRNA(Phe) + 14 Pro-tRNA(Pro) + 34 Ser-tRNA(Ser) + 30 Thr-tRNA(Thr) + 10 Trp-tRNA(Trp) + 23 Tyr-tRNA(Tyr) + 25 Val-tRNA(Val) → 1678 H+ + 1678 phosphate + 839 ADP + 839 GDP + 21 tRNA(Ala) + 23 tRNA(Arg) + 16 tRNA(Asn) + 20 tRNA(Asp) + 4 tRNA(Cys) + 11 tRNA(Gln) + 13 tRNA(Glu) + 16 tRNA(Gly) + 10 tRNA(His) + 33 tRNA(Ile) + 43 tRNA(Leu) + 25 tRNA(Lys) + 13 tRNA(Met) + 35 tRNA(Phe) + 14 tRNA(Pro) + 34 tRNA(Ser) + 30 tRNA(Thr) + 10 tRNA(Trp) + 23 tRNA(Tyr) + 25 tRNA(Val) + YKL008C_peptide in the cytoplasm. r_YKL008C_peptide_translation, no gene assigned.
- 702 H2O + 351 ATP + 351 GTP + 11 Ala-tRNA(Ala) + 7 Arg-tRNA(Arg) + 7 Asn-tRNA(Asn) + 13 Asp-tRNA(Asp) + 9 Gln-tRNA(Gln) + 13 Glu-tRNA(Glu) + 4 Gly-tRNA(Gly) + 2 His-tRNA(His) + 9 Ile-tRNA(Ile) + 16 Leu-tRNA(Leu) + 22 Lys-tRNA(Lys) + 5 Met-tRNA(Met) + 5 Phe-tRNA(Phe) + 5 Pro-tRNA(Pro) + 18 Ser-tRNA(Ser) + 10 Thr-tRNA(Thr) + 2 Trp-tRNA(Trp) + 4 Tyr-tRNA(Tyr) + 13 Val-tRNA(Val) → 702 H+ + 702 phosphate + 351 ADP + 351 GDP + 11 tRNA(Ala) + 7 tRNA(Arg) + 7 tRNA(Asn) + 13 tRNA(Asp) + 9 tRNA(Gln) + 13 tRNA(Glu) + 4 tRNA(Gly) + 2 tRNA(His) + 9 tRNA(Ile) + 16 tRNA(Leu) + 22 tRNA(Lys) + 5 tRNA(Met) + 5 tRNA(Phe) + 5 tRNA(Pro) + 18 tRNA(Ser) + 10 tRNA(Thr) + 2 tRNA(Trp) + 4 tRNA(Tyr) + 13 tRNA(Val) + YKL016C_peptide in the cytoplasm. r_YKL016C_peptide_translation, no gene assigned.
- 1270 H2O + 635 ATP + 635 GTP + 18 Ala-tRNA(Ala) + 14 Arg-tRNA(Arg) + 17 Asn-tRNA(Asn) + 26 Asp-tRNA(Asp) + 4 Cys-tRNA(Cys) + 10 Gln-tRNA(Gln) + 21 Glu-tRNA(Glu) + 5 Gly-tRNA(Gly) + 9 His-tRNA(His) + 22 Ile-tRNA(Ile) + 39 Leu-tRNA(Leu) + 17 Lys-tRNA(Lys) + 9 Met-tRNA(Met) + 13 Phe-tRNA(Phe) + 15 Pro-tRNA(Pro) + 22 Ser-tRNA(Ser) + 12 Thr-tRNA(Thr) + 11 Trp-tRNA(Trp) + 19 Tyr-tRNA(Tyr) + 14 Val-tRNA(Val) → 1270 H+ + 1270 phosphate + 635 ADP + 635 GDP + 18 tRNA(Ala) + 14 tRNA(Arg) + 17 tRNA(Asn) + 26 tRNA(Asp) + 4 tRNA(Cys) + 10 tRNA(Gln) + 21 tRNA(Glu) + 5 tRNA(Gly) + 9 tRNA(His) + 22 tRNA(Ile) + 39 tRNA(Leu) + 17 tRNA(Lys) + 9 tRNA(Met) + 13 tRNA(Phe) + 15 tRNA(Pro) + 22 tRNA(Ser) + 12 tRNA(Thr) + 11 tRNA(Trp) + 19 tRNA(Tyr) + 14 tRNA(Val) + YKL019W_peptide in the cytoplasm. r_YKL019W_peptide_translation, no gene assigned.
- 822 H2O + 411 ATP + 411 GTP + 12 Ala-tRNA(Ala) + 13 Arg-tRNA(Arg) + 6 Asn-tRNA(Asn) + 16 Asp-tRNA(Asp) + 4 Cys-tRNA(Cys) + 9 Gln-tRNA(Gln) + 15 Glu-tRNA(Glu) + 13 Gly-tRNA(Gly) + 2 His-tRNA(His) + 15 Ile-tRNA(Ile) + 15 Leu-tRNA(Leu) + 17 Lys-tRNA(Lys) + 5 Met-tRNA(Met) + 12 Phe-tRNA(Phe) + 7 Pro-tRNA(Pro) + 16 Ser-tRNA(Ser) + 9 Thr-tRNA(Thr) + 4 Tyr-tRNA(Tyr) + 15 Val-tRNA(Val) → 822 H+ + 822 phosphate + 411 ADP + 411 GDP + 12 tRNA(Ala) + 13 tRNA(Arg) + 6 tRNA(Asn) + 16 tRNA(Asp) + 4 tRNA(Cys) + 9 tRNA(Gln) + 15 tRNA(Glu) + 13 tRNA(Gly) + 2 tRNA(His) + 15 tRNA(Ile) + 15 tRNA(Leu) + 17 tRNA(Lys) + 5 tRNA(Met) + 12 tRNA(Phe) + 7 tRNA(Pro) + 16 tRNA(Ser) + 9 tRNA(Thr) + 4 tRNA(Tyr) + 15 tRNA(Val) + YKL024C_peptide in the cytoplasm. r_YKL024C_peptide_translation, no gene assigned.
- 674 H2O + 337 ATP + 337 GTP + 3 Ala-tRNA(Ala) + 5 Arg-tRNA(Arg) + 12 Asn-tRNA(Asn) + 5 Asp-tRNA(Asp) + 6 Cys-tRNA(Cys) + 9 Gln-tRNA(Gln) + 14 Glu-tRNA(Glu) + 9 Gly-tRNA(Gly) + 3 His-tRNA(His) + 11 Ile-tRNA(Ile) + 11 Leu-tRNA(Leu) + 18 Lys-tRNA(Lys) + 4 Met-tRNA(Met) + 14 Phe-tRNA(Phe) + 11 Pro-tRNA(Pro) + 9 Ser-tRNA(Ser) + 3 Thr-tRNA(Thr) + Trp-tRNA(Trp) + 7 Tyr-tRNA(Tyr) + 13 Val-tRNA(Val) → 674 H+ + 674 phosphate + 337 ADP + 337 GDP + 3 tRNA(Ala) + 5 tRNA(Arg) + 12 tRNA(Asn) + 5 tRNA(Asp) + 6 tRNA(Cys) + 9 tRNA(Gln) + 14 tRNA(Glu) + 9 tRNA(Gly) + 3 tRNA(His) + 11 tRNA(Ile) + 11 tRNA(Leu) + 18 tRNA(Lys) + 4 tRNA(Met) + 14 tRNA(Phe) + 11 tRNA(Pro) + 9 tRNA(Ser) + 3 tRNA(Thr) + tRNA(Trp) + 7 tRNA(Tyr) + 13 tRNA(Val) + YKL026C_peptide in the cytoplasm. r_YKL026C_peptide_translation, no gene assigned.
- 2682 H2O + 1341 ATP + 1341 GTP + 55 Ala-tRNA(Ala) + 45 Arg-tRNA(Arg) + 28 Asn-tRNA(Asn) + 35 Asp-tRNA(Asp) + 9 Cys-tRNA(Cys) + 26 Gln-tRNA(Gln) + 42 Glu-tRNA(Glu) + 43 Gly-tRNA(Gly) + 17 His-tRNA(His) + 37 Ile-tRNA(Ile) + 65 Leu-tRNA(Leu) + 36 Lys-tRNA(Lys) + 13 Met-tRNA(Met) + 22 Phe-tRNA(Phe) + 39 Pro-tRNA(Pro) + 41 Ser-tRNA(Ser) + 45 Thr-tRNA(Thr) + 5 Trp-tRNA(Trp) + 20 Tyr-tRNA(Tyr) + 47 Val-tRNA(Val) → 2682 H+ + 2682 phosphate + 1341 ADP + 1341 GDP + 55 tRNA(Ala) + 45 tRNA(Arg) + 28 tRNA(Asn) + 35 tRNA(Asp) + 9 tRNA(Cys) + 26 tRNA(Gln) + 42 tRNA(Glu) + 43 tRNA(Gly) + 17 tRNA(His) + 37 tRNA(Ile) + 65 tRNA(Leu) + 36 tRNA(Lys) + 13 tRNA(Met) + 22 tRNA(Phe) + 39 tRNA(Pro) + 41 tRNA(Ser) + 45 tRNA(Thr) + 5 tRNA(Trp) + 20 tRNA(Tyr) + 47 tRNA(Val) + YKL029C_peptide in the cytoplasm. r_YKL029C_peptide_translation, no gene assigned.
- 2002 H2O + 1001 ATP + 1001 GTP + 23 Ala-tRNA(Ala) + 26 Arg-tRNA(Arg) + 33 Asn-tRNA(Asn) + 31 Asp-tRNA(Asp) + 4 Cys-tRNA(Cys) + 12 Gln-tRNA(Gln) + 31 Glu-tRNA(Glu) + 30 Gly-tRNA(Gly) + 16 His-tRNA(His) + 34 Ile-tRNA(Ile) + 57 Leu-tRNA(Leu) + 35 Lys-tRNA(Lys) + 8 Met-tRNA(Met) + 21 Phe-tRNA(Phe) + 21 Pro-tRNA(Pro) + 39 Ser-tRNA(Ser) + 29 Thr-tRNA(Thr) + 3 Trp-tRNA(Trp) + 11 Tyr-tRNA(Tyr) + 36 Val-tRNA(Val) → 2002 H+ + 2002 phosphate + 1001 ADP + 1001 GDP + 23 tRNA(Ala) + 26 tRNA(Arg) + 33 tRNA(Asn) + 31 tRNA(Asp) + 4 tRNA(Cys) + 12 tRNA(Gln) + 31 tRNA(Glu) + 30 tRNA(Gly) + 16 tRNA(His) + 34 tRNA(Ile) + 57 tRNA(Leu) + 35 tRNA(Lys) + 8 tRNA(Met) + 21 tRNA(Phe) + 21 tRNA(Pro) + 39 tRNA(Ser) + 29 tRNA(Thr) + 3 tRNA(Trp) + 11 tRNA(Tyr) + 36 tRNA(Val) + YKL035W_peptide in the cytoplasm. r_YKL035W_peptide_translation, no gene assigned.
- 1118 H2O + 559 ATP + 559 GTP + 20 Ala-tRNA(Ala) + 16 Arg-tRNA(Arg) + 11 Asn-tRNA(Asn) + 8 Asp-tRNA(Asp) + 7 Cys-tRNA(Cys) + 13 Gln-tRNA(Gln) + 17 Glu-tRNA(Glu) + 16 Gly-tRNA(Gly) + 3 His-tRNA(His) + 23 Ile-tRNA(Ile) + 22 Leu-tRNA(Leu) + 17 Lys-tRNA(Lys) + 11 Met-tRNA(Met) + 7 Phe-tRNA(Phe) + 13 Pro-tRNA(Pro) + 27 Ser-tRNA(Ser) + 19 Thr-tRNA(Thr) + 5 Trp-tRNA(Trp) + 11 Tyr-tRNA(Tyr) + 13 Val-tRNA(Val) → 1118 H+ + 1118 phosphate + 559 ADP + 559 GDP + 20 tRNA(Ala) + 16 tRNA(Arg) + 11 tRNA(Asn) + 8 tRNA(Asp) + 7 tRNA(Cys) + 13 tRNA(Gln) + 17 tRNA(Glu) + 16 tRNA(Gly) + 3 tRNA(His) + 23 tRNA(Ile) + 22 tRNA(Leu) + 17 tRNA(Lys) + 11 tRNA(Met) + 7 tRNA(Phe) + 13 tRNA(Pro) + 27 tRNA(Ser) + 19 tRNA(Thr) + 5 tRNA(Trp) + 11 tRNA(Tyr) + 13 tRNA(Val) + YKL055C_peptide in the cytoplasm. r_YKL055C_peptide_translation, no gene assigned.
- 1442 H2O + 721 ATP + 721 GTP + 33 Ala-tRNA(Ala) + 10 Arg-tRNA(Arg) + 18 Asn-tRNA(Asn) + 18 Asp-tRNA(Asp) + 5 Cys-tRNA(Cys) + 9 Gln-tRNA(Gln) + 31 Glu-tRNA(Glu) + 30 Gly-tRNA(Gly) + 12 His-tRNA(His) + 23 Ile-tRNA(Ile) + 24 Leu-tRNA(Leu) + 27 Lys-tRNA(Lys) + 9 Met-tRNA(Met) + 15 Phe-tRNA(Phe) + 16 Pro-tRNA(Pro) + 20 Ser-tRNA(Ser) + 20 Thr-tRNA(Thr) + 3 Trp-tRNA(Trp) + 15 Tyr-tRNA(Tyr) + 22 Val-tRNA(Val) → 1442 H+ + 1442 phosphate + 721 ADP + 721 GDP + 33 tRNA(Ala) + 10 tRNA(Arg) + 18 tRNA(Asn) + 18 tRNA(Asp) + 5 tRNA(Cys) + 9 tRNA(Gln) + 31 tRNA(Glu) + 30 tRNA(Gly) + 12 tRNA(His) + 23 tRNA(Ile) + 24 tRNA(Leu) + 27 tRNA(Lys) + 9 tRNA(Met) + 15 tRNA(Phe) + 16 tRNA(Pro) + 20 tRNA(Ser) + 20 tRNA(Thr) + 3 tRNA(Trp) + 15 tRNA(Tyr) + 22 tRNA(Val) + YKL060C_peptide in the cytoplasm. r_YKL060C_peptide_translation, no gene assigned.
- 618 H2O + 309 ATP + 309 GTP + 9 Ala-tRNA(Ala) + 8 Arg-tRNA(Arg) + 4 Asn-tRNA(Asn) + 9 Asp-tRNA(Asp) + Cys-tRNA(Cys) + 6 Gln-tRNA(Gln) + 11 Glu-tRNA(Glu) + 14 Gly-tRNA(Gly) + 3 His-tRNA(His) + 9 Ile-tRNA(Ile) + 12 Leu-tRNA(Leu) + 14 Lys-tRNA(Lys) + 4 Met-tRNA(Met) + 7 Phe-tRNA(Phe) + 6 Pro-tRNA(Pro) + 11 Ser-tRNA(Ser) + 6 Thr-tRNA(Thr) + 4 Trp-tRNA(Trp) + 3 Tyr-tRNA(Tyr) + 13 Val-tRNA(Val) → 618 H+ + 618 phosphate + 309 ADP + 309 GDP + 9 tRNA(Ala) + 8 tRNA(Arg) + 4 tRNA(Asn) + 9 tRNA(Asp) + tRNA(Cys) + 6 tRNA(Gln) + 11 tRNA(Glu) + 14 tRNA(Gly) + 3 tRNA(His) + 9 tRNA(Ile) + 12 tRNA(Leu) + 14 tRNA(Lys) + 4 tRNA(Met) + 7 tRNA(Phe) + 6 tRNA(Pro) + 11 tRNA(Ser) + 6 tRNA(Thr) + 4 tRNA(Trp) + 3 tRNA(Tyr) + 13 tRNA(Val) + YKL067W_peptide in the cytoplasm. r_YKL067W_peptide_translation, no gene assigned.
- 726 H2O + 363 ATP + 363 GTP + 11 Ala-tRNA(Ala) + 11 Asn-tRNA(Asn) + 11 Asp-tRNA(Asp) + 6 Cys-tRNA(Cys) + 7 Gln-tRNA(Gln) + 12 Glu-tRNA(Glu) + 15 Gly-tRNA(Gly) + 6 His-tRNA(His) + 13 Ile-tRNA(Ile) + 16 Leu-tRNA(Leu) + 13 Lys-tRNA(Lys) + 3 Met-tRNA(Met) + 7 Phe-tRNA(Phe) + 4 Pro-tRNA(Pro) + 15 Ser-tRNA(Ser) + 8 Thr-tRNA(Thr) + 3 Trp-tRNA(Trp) + 6 Tyr-tRNA(Tyr) + 14 Val-tRNA(Val) → 726 H+ + 726 phosphate + 363 ADP + 363 GDP + 11 tRNA(Ala) + 11 tRNA(Asn) + 11 tRNA(Asp) + 6 tRNA(Cys) + 7 tRNA(Gln) + 12 tRNA(Glu) + 15 tRNA(Gly) + 6 tRNA(His) + 13 tRNA(Ile) + 16 tRNA(Leu) + 13 tRNA(Lys) + 3 tRNA(Met) + 7 tRNA(Phe) + 4 tRNA(Pro) + 15 tRNA(Ser) + 8 tRNA(Thr) + 3 tRNA(Trp) + 6 tRNA(Tyr) + 14 tRNA(Val) + YKL069W_peptide in the cytoplasm. r_YKL069W_peptide_translation, no gene assigned.
- 1574 H2O + 787 ATP + 787 GTP + 31 Ala-tRNA(Ala) + 12 Arg-tRNA(Arg) + 24 Asn-tRNA(Asn) + 21 Asp-tRNA(Asp) + Cys-tRNA(Cys) + 13 Gln-tRNA(Gln) + 28 Glu-tRNA(Glu) + 13 Gly-tRNA(Gly) + 7 His-tRNA(His) + 28 Ile-tRNA(Ile) + 40 Leu-tRNA(Leu) + 34 Lys-tRNA(Lys) + 5 Met-tRNA(Met) + 21 Phe-tRNA(Phe) + 16 Pro-tRNA(Pro) + 32 Ser-tRNA(Ser) + 22 Thr-tRNA(Thr) + 3 Trp-tRNA(Trp) + 14 Tyr-tRNA(Tyr) + 28 Val-tRNA(Val) → 1574 H+ + 1574 phosphate + 787 ADP + 787 GDP + 31 tRNA(Ala) + 12 tRNA(Arg) + 24 tRNA(Asn) + 21 tRNA(Asp) + tRNA(Cys) + 13 tRNA(Gln) + 28 tRNA(Glu) + 13 tRNA(Gly) + 7 tRNA(His) + 28 tRNA(Ile) + 40 tRNA(Leu) + 34 tRNA(Lys) + 5 tRNA(Met) + 21 tRNA(Phe) + 16 tRNA(Pro) + 32 tRNA(Ser) + 22 tRNA(Thr) + 3 tRNA(Trp) + 14 tRNA(Tyr) + 28 tRNA(Val) + YKL080W_peptide in the cytoplasm. r_YKL080W_peptide_translation, no gene assigned.
- 1342 H2O + 671 ATP + 671 GTP + 30 Ala-tRNA(Ala) + 12 Arg-tRNA(Arg) + 18 Asn-tRNA(Asn) + 17 Asp-tRNA(Asp) + Cys-tRNA(Cys) + 6 Gln-tRNA(Gln) + 20 Glu-tRNA(Glu) + 28 Gly-tRNA(Gly) + 8 His-tRNA(His) + 23 Ile-tRNA(Ile) + 30 Leu-tRNA(Leu) + 27 Lys-tRNA(Lys) + 7 Met-tRNA(Met) + 13 Phe-tRNA(Phe) + 19 Pro-tRNA(Pro) + 25 Ser-tRNA(Ser) + 19 Thr-tRNA(Thr) + 3 Tyr-tRNA(Tyr) + 29 Val-tRNA(Val) → 1342 H+ + 1342 phosphate + 671 ADP + 671 GDP + 30 tRNA(Ala) + 12 tRNA(Arg) + 18 tRNA(Asn) + 17 tRNA(Asp) + tRNA(Cys) + 6 tRNA(Gln) + 20 tRNA(Glu) + 28 tRNA(Gly) + 8 tRNA(His) + 23 tRNA(Ile) + 30 tRNA(Leu) + 27 tRNA(Lys) + 7 tRNA(Met) + 13 tRNA(Phe) + 19 tRNA(Pro) + 25 tRNA(Ser) + 19 tRNA(Thr) + 3 tRNA(Tyr) + 29 tRNA(Val) + YKL085W_peptide in the cytoplasm. r_YKL085W_peptide_translation, no gene assigned.
- 902 H2O + 451 ATP + 451 GTP + 9 Ala-tRNA(Ala) + 13 Arg-tRNA(Arg) + 15 Asn-tRNA(Asn) + 19 Asp-tRNA(Asp) + 4 Cys-tRNA(Cys) + 11 Gln-tRNA(Gln) + 13 Glu-tRNA(Glu) + 12 Gly-tRNA(Gly) + 6 His-tRNA(His) + 9 Ile-tRNA(Ile) + 15 Leu-tRNA(Leu) + 18 Lys-tRNA(Lys) + 6 Met-tRNA(Met) + 9 Phe-tRNA(Phe) + 13 Pro-tRNA(Pro) + 17 Ser-tRNA(Ser) + 11 Thr-tRNA(Thr) + 8 Trp-tRNA(Trp) + 7 Tyr-tRNA(Tyr) + 10 Val-tRNA(Val) → 902 H+ + 902 phosphate + 451 ADP + 451 GDP + 9 tRNA(Ala) + 13 tRNA(Arg) + 15 tRNA(Asn) + 19 tRNA(Asp) + 4 tRNA(Cys) + 11 tRNA(Gln) + 13 tRNA(Glu) + 12 tRNA(Gly) + 6 tRNA(His) + 9 tRNA(Ile) + 15 tRNA(Leu) + 18 tRNA(Lys) + 6 tRNA(Met) + 9 tRNA(Phe) + 13 tRNA(Pro) + 17 tRNA(Ser) + 11 tRNA(Thr) + 8 tRNA(Trp) + 7 tRNA(Tyr) + 10 tRNA(Val) + YKL087C_peptide in the cytoplasm. r_YKL087C_peptide_translation, no gene assigned.
- 2290 H2O + 1145 ATP + 1145 GTP + 29 Ala-tRNA(Ala) + 24 Arg-tRNA(Arg) + 43 Asn-tRNA(Asn) + 41 Asp-tRNA(Asp) + 2 Cys-tRNA(Cys) + 41 Gln-tRNA(Gln) + 62 Glu-tRNA(Glu) + 20 Gly-tRNA(Gly) + 13 His-tRNA(His) + 39 Ile-tRNA(Ile) + 35 Leu-tRNA(Leu) + 46 Lys-tRNA(Lys) + 13 Met-tRNA(Met) + 18 Phe-tRNA(Phe) + 26 Pro-tRNA(Pro) + 44 Ser-tRNA(Ser) + 33 Thr-tRNA(Thr) + 5 Trp-tRNA(Trp) + 8 Tyr-tRNA(Tyr) + 30 Val-tRNA(Val) → 2290 H+ + 2290 phosphate + 1145 ADP + 1145 GDP + 29 tRNA(Ala) + 24 tRNA(Arg) + 43 tRNA(Asn) + 41 tRNA(Asp) + 2 tRNA(Cys) + 41 tRNA(Gln) + 62 tRNA(Glu) + 20 tRNA(Gly) + 13 tRNA(His) + 39 tRNA(Ile) + 35 tRNA(Leu) + 46 tRNA(Lys) + 13 tRNA(Met) + 18 tRNA(Phe) + 26 tRNA(Pro) + 44 tRNA(Ser) + 33 tRNA(Thr) + 5 tRNA(Trp) + 8 tRNA(Tyr) + 30 tRNA(Val) + YKL088W_peptide in the cytoplasm. r_YKL088W_peptide_translation, no gene assigned.
- 1258 H2O + 629 ATP + 629 GTP + 14 Ala-tRNA(Ala) + 11 Arg-tRNA(Arg) + 16 Asn-tRNA(Asn) + 19 Asp-tRNA(Asp) + 4 Cys-tRNA(Cys) + 13 Gln-tRNA(Gln) + 15 Glu-tRNA(Glu) + 28 Gly-tRNA(Gly) + 12 His-tRNA(His) + 19 Ile-tRNA(Ile) + 24 Leu-tRNA(Leu) + 26 Lys-tRNA(Lys) + 11 Met-tRNA(Met) + 19 Phe-tRNA(Phe) + 18 Pro-tRNA(Pro) + 16 Ser-tRNA(Ser) + 17 Thr-tRNA(Thr) + 3 Trp-tRNA(Trp) + 15 Tyr-tRNA(Tyr) + 14 Val-tRNA(Val) → 1258 H+ + 1258 phosphate + 629 ADP + 629 GDP + 14 tRNA(Ala) + 11 tRNA(Arg) + 16 tRNA(Asn) + 19 tRNA(Asp) + 4 tRNA(Cys) + 13 tRNA(Gln) + 15 tRNA(Glu) + 28 tRNA(Gly) + 12 tRNA(His) + 19 tRNA(Ile) + 24 tRNA(Leu) + 26 tRNA(Lys) + 11 tRNA(Met) + 19 tRNA(Phe) + 18 tRNA(Pro) + 16 tRNA(Ser) + 17 tRNA(Thr) + 3 tRNA(Trp) + 15 tRNA(Tyr) + 14 tRNA(Val) + YKL094W_peptide in the cytoplasm. r_YKL094W_peptide_translation, no gene assigned.
- 2062 H2O + 1031 ATP + 1031 GTP + 31 Ala-tRNA(Ala) + 18 Arg-tRNA(Arg) + 28 Asn-tRNA(Asn) + 31 Asp-tRNA(Asp) + 5 Cys-tRNA(Cys) + 14 Gln-tRNA(Gln) + 39 Glu-tRNA(Glu) + 44 Gly-tRNA(Gly) + 14 His-tRNA(His) + 31 Ile-tRNA(Ile) + 50 Leu-tRNA(Leu) + 38 Lys-tRNA(Lys) + 7 Met-tRNA(Met) + 26 Phe-tRNA(Phe) + 24 Pro-tRNA(Pro) + 33 Ser-tRNA(Ser) + 28 Thr-tRNA(Thr) + 6 Trp-tRNA(Trp) + 15 Tyr-tRNA(Tyr) + 33 Val-tRNA(Val) → 2062 H+ + 2062 phosphate + 1031 ADP + 1031 GDP + 31 tRNA(Ala) + 18 tRNA(Arg) + 28 tRNA(Asn) + 31 tRNA(Asp) + 5 tRNA(Cys) + 14 tRNA(Gln) + 39 tRNA(Glu) + 44 tRNA(Gly) + 14 tRNA(His) + 31 tRNA(Ile) + 50 tRNA(Leu) + 38 tRNA(Lys) + 7 tRNA(Met) + 26 tRNA(Phe) + 24 tRNA(Pro) + 33 tRNA(Ser) + 28 tRNA(Thr) + 6 tRNA(Trp) + 15 tRNA(Tyr) + 33 tRNA(Val) + YKL103C_peptide in the cytoplasm. r_YKL103C_peptide_translation, no gene assigned.
- 2874 H2O + 1437 ATP + 1437 GTP + 45 Ala-tRNA(Ala) + 36 Arg-tRNA(Arg) + 30 Asn-tRNA(Asn) + 40 Asp-tRNA(Asp) + 16 Cys-tRNA(Cys) + 27 Gln-tRNA(Gln) + 53 Glu-tRNA(Glu) + 48 Gly-tRNA(Gly) + 21 His-tRNA(His) + 53 Ile-tRNA(Ile) + 76 Leu-tRNA(Leu) + 45 Lys-tRNA(Lys) + 12 Met-tRNA(Met) + 27 Phe-tRNA(Phe) + 27 Pro-tRNA(Pro) + 51 Ser-tRNA(Ser) + 34 Thr-tRNA(Thr) + 4 Trp-tRNA(Trp) + 21 Tyr-tRNA(Tyr) + 52 Val-tRNA(Val) → 2874 H+ + 2874 phosphate + 1437 ADP + 1437 GDP + 45 tRNA(Ala) + 36 tRNA(Arg) + 30 tRNA(Asn) + 40 tRNA(Asp) + 16 tRNA(Cys) + 27 tRNA(Gln) + 53 tRNA(Glu) + 48 tRNA(Gly) + 21 tRNA(His) + 53 tRNA(Ile) + 76 tRNA(Leu) + 45 tRNA(Lys) + 12 tRNA(Met) + 27 tRNA(Phe) + 27 tRNA(Pro) + 51 tRNA(Ser) + 34 tRNA(Thr) + 4 tRNA(Trp) + 21 tRNA(Tyr) + 52 tRNA(Val) + YKL104C_peptide in the cytoplasm. r_YKL104C_peptide_translation, no gene assigned.
- 1810 H2O + 905 ATP + 905 GTP + 20 Ala-tRNA(Ala) + 18 Arg-tRNA(Arg) + 34 Asn-tRNA(Asn) + 23 Asp-tRNA(Asp) + 8 Cys-tRNA(Cys) + 24 Gln-tRNA(Gln) + 18 Glu-tRNA(Glu) + 27 Gly-tRNA(Gly) + 9 His-tRNA(His) + 24 Ile-tRNA(Ile) + 47 Leu-tRNA(Leu) + 34 Lys-tRNA(Lys) + 11 Met-tRNA(Met) + 24 Phe-tRNA(Phe) + 22 Pro-tRNA(Pro) + 32 Ser-tRNA(Ser) + 17 Thr-tRNA(Thr) + 9 Trp-tRNA(Trp) + 22 Tyr-tRNA(Tyr) + 29 Val-tRNA(Val) → 1810 H+ + 1810 phosphate + 905 ADP + 905 GDP + 20 tRNA(Ala) + 18 tRNA(Arg) + 34 tRNA(Asn) + 23 tRNA(Asp) + 8 tRNA(Cys) + 24 tRNA(Gln) + 18 tRNA(Glu) + 27 tRNA(Gly) + 9 tRNA(His) + 24 tRNA(Ile) + 47 tRNA(Leu) + 34 tRNA(Lys) + 11 tRNA(Met) + 24 tRNA(Phe) + 22 tRNA(Pro) + 32 tRNA(Ser) + 17 tRNA(Thr) + 9 tRNA(Trp) + 22 tRNA(Tyr) + 29 tRNA(Val) + YKL106W_peptide in the cytoplasm. r_YKL106W_peptide_translation, no gene assigned.
- 1302 H2O + 651 ATP + 651 GTP + 26 Ala-tRNA(Ala) + 10 Arg-tRNA(Arg) + 15 Asn-tRNA(Asn) + 9 Asp-tRNA(Asp) + 3 Cys-tRNA(Cys) + 17 Gln-tRNA(Gln) + 12 Glu-tRNA(Glu) + 32 Gly-tRNA(Gly) + 5 His-tRNA(His) + 30 Ile-tRNA(Ile) + 28 Leu-tRNA(Leu) + 24 Lys-tRNA(Lys) + 10 Met-tRNA(Met) + 14 Phe-tRNA(Phe) + 11 Pro-tRNA(Pro) + 22 Ser-tRNA(Ser) + 18 Thr-tRNA(Thr) + 2 Trp-tRNA(Trp) + 11 Tyr-tRNA(Tyr) + 26 Val-tRNA(Val) → 1302 H+ + 1302 phosphate + 651 ADP + 651 GDP + 26 tRNA(Ala) + 10 tRNA(Arg) + 15 tRNA(Asn) + 9 tRNA(Asp) + 3 tRNA(Cys) + 17 tRNA(Gln) + 12 tRNA(Glu) + 32 tRNA(Gly) + 5 tRNA(His) + 30 tRNA(Ile) + 28 tRNA(Leu) + 24 tRNA(Lys) + 10 tRNA(Met) + 14 tRNA(Phe) + 11 tRNA(Pro) + 22 tRNA(Ser) + 18 tRNA(Thr) + 2 tRNA(Trp) + 11 tRNA(Tyr) + 26 tRNA(Val) + YKL120W_peptide in the cytoplasm. r_YKL120W_peptide_translation, no gene assigned.
- 2286 H2O + 1143 ATP + 1143 GTP + 41 Ala-tRNA(Ala) + 23 Arg-tRNA(Arg) + 27 Asn-tRNA(Asn) + 34 Asp-tRNA(Asp) + 7 Cys-tRNA(Cys) + 13 Gln-tRNA(Gln) + 34 Glu-tRNA(Glu) + 54 Gly-tRNA(Gly) + 10 His-tRNA(His) + 42 Ile-tRNA(Ile) + 46 Leu-tRNA(Leu) + 44 Lys-tRNA(Lys) + 6 Met-tRNA(Met) + 32 Phe-tRNA(Phe) + 30 Pro-tRNA(Pro) + 34 Ser-tRNA(Ser) + 31 Thr-tRNA(Thr) + 7 Trp-tRNA(Trp) + 24 Tyr-tRNA(Tyr) + 32 Val-tRNA(Val) → 2286 H+ + 2286 phosphate + 1143 ADP + 1143 GDP + 41 tRNA(Ala) + 23 tRNA(Arg) + 27 tRNA(Asn) + 34 tRNA(Asp) + 7 tRNA(Cys) + 13 tRNA(Gln) + 34 tRNA(Glu) + 54 tRNA(Gly) + 10 tRNA(His) + 42 tRNA(Ile) + 46 tRNA(Leu) + 44 tRNA(Lys) + 6 tRNA(Met) + 32 tRNA(Phe) + 30 tRNA(Pro) + 34 tRNA(Ser) + 31 tRNA(Thr) + 7 tRNA(Trp) + 24 tRNA(Tyr) + 32 tRNA(Val) + YKL127W_peptide in the cytoplasm. r_YKL127W_peptide_translation, no gene assigned.
- 1726 H2O + 863 ATP + 863 GTP + 21 Ala-tRNA(Ala) + 22 Arg-tRNA(Arg) + 24 Asn-tRNA(Asn) + 22 Asp-tRNA(Asp) + 14 Cys-tRNA(Cys) + 18 Gln-tRNA(Gln) + 24 Glu-tRNA(Glu) + 22 Gly-tRNA(Gly) + 9 His-tRNA(His) + 36 Ile-tRNA(Ile) + 54 Leu-tRNA(Leu) + 23 Lys-tRNA(Lys) + 4 Met-tRNA(Met) + 12 Phe-tRNA(Phe) + 17 Pro-tRNA(Pro) + 35 Ser-tRNA(Ser) + 29 Thr-tRNA(Thr) + 5 Trp-tRNA(Trp) + 12 Tyr-tRNA(Tyr) + 28 Val-tRNA(Val) → 1726 H+ + 1726 phosphate + 863 ADP + 863 GDP + 21 tRNA(Ala) + 22 tRNA(Arg) + 24 tRNA(Asn) + 22 tRNA(Asp) + 14 tRNA(Cys) + 18 tRNA(Gln) + 24 tRNA(Glu) + 22 tRNA(Gly) + 9 tRNA(His) + 36 tRNA(Ile) + 54 tRNA(Leu) + 23 tRNA(Lys) + 4 tRNA(Met) + 12 tRNA(Phe) + 17 tRNA(Pro) + 35 tRNA(Ser) + 29 tRNA(Thr) + 5 tRNA(Trp) + 12 tRNA(Tyr) + 28 tRNA(Val) + YKL132C_peptide in the cytoplasm. r_YKL132C_peptide_translation, no gene assigned.
- 2198 H2O + 1099 ATP + 1099 GTP + 28 Ala-tRNA(Ala) + 24 Arg-tRNA(Arg) + 37 Asn-tRNA(Asn) + 37 Asp-tRNA(Asp) + 6 Cys-tRNA(Cys) + 16 Gln-tRNA(Gln) + 26 Glu-tRNA(Glu) + 15 Gly-tRNA(Gly) + 19 His-tRNA(His) + 48 Ile-tRNA(Ile) + 55 Leu-tRNA(Leu) + 33 Lys-tRNA(Lys) + 12 Met-tRNA(Met) + 34 Phe-tRNA(Phe) + 25 Pro-tRNA(Pro) + 49 Ser-tRNA(Ser) + 29 Thr-tRNA(Thr) + 9 Trp-tRNA(Trp) + 15 Tyr-tRNA(Tyr) + 32 Val-tRNA(Val) → 2198 H+ + 2198 phosphate + 1099 ADP + 1099 GDP + 28 tRNA(Ala) + 24 tRNA(Arg) + 37 tRNA(Asn) + 37 tRNA(Asp) + 6 tRNA(Cys) + 16 tRNA(Gln) + 26 tRNA(Glu) + 15 tRNA(Gly) + 19 tRNA(His) + 48 tRNA(Ile) + 55 tRNA(Leu) + 33 tRNA(Lys) + 12 tRNA(Met) + 34 tRNA(Phe) + 25 tRNA(Pro) + 49 tRNA(Ser) + 29 tRNA(Thr) + 9 tRNA(Trp) + 15 tRNA(Tyr) + 32 tRNA(Val) + YKL140W_peptide in the cytoplasm. r_YKL140W_peptide_translation, no gene assigned.
- 798 H2O + 399 ATP + 399 GTP + 18 Ala-tRNA(Ala) + 9 Arg-tRNA(Arg) + 7 Asn-tRNA(Asn) + Asp-tRNA(Asp) + 5 Gln-tRNA(Gln) + 6 Glu-tRNA(Glu) + 14 Gly-tRNA(Gly) + 5 His-tRNA(His) + 12 Ile-tRNA(Ile) + 33 Leu-tRNA(Leu) + 13 Lys-tRNA(Lys) + 6 Met-tRNA(Met) + 10 Phe-tRNA(Phe) + 5 Pro-tRNA(Pro) + 19 Ser-tRNA(Ser) + 16 Thr-tRNA(Thr) + 4 Trp-tRNA(Trp) + 9 Tyr-tRNA(Tyr) + 7 Val-tRNA(Val) → 798 H+ + 798 phosphate + 399 ADP + 399 GDP + 18 tRNA(Ala) + 9 tRNA(Arg) + 7 tRNA(Asn) + tRNA(Asp) + 5 tRNA(Gln) + 6 tRNA(Glu) + 14 tRNA(Gly) + 5 tRNA(His) + 12 tRNA(Ile) + 33 tRNA(Leu) + 13 tRNA(Lys) + 6 tRNA(Met) + 10 tRNA(Phe) + 5 tRNA(Pro) + 19 tRNA(Ser) + 16 tRNA(Thr) + 4 tRNA(Trp) + 9 tRNA(Tyr) + 7 tRNA(Val) + YKL141W_peptide in the cytoplasm. r_YKL141W_peptide_translation, no gene assigned.
- 2774 H2O + 1387 ATP + 1387 GTP + 54 Ala-tRNA(Ala) + 25 Arg-tRNA(Arg) + 41 Asn-tRNA(Asn) + 19 Asp-tRNA(Asp) + 9 Cys-tRNA(Cys) + 18 Gln-tRNA(Gln) + 30 Glu-tRNA(Glu) + 50 Gly-tRNA(Gly) + 18 His-tRNA(His) + 46 Ile-tRNA(Ile) + 76 Leu-tRNA(Leu) + 31 Lys-tRNA(Lys) + 12 Met-tRNA(Met) + 37 Phe-tRNA(Phe) + 36 Pro-tRNA(Pro) + 78 Ser-tRNA(Ser) + 39 Thr-tRNA(Thr) + 8 Trp-tRNA(Trp) + 23 Tyr-tRNA(Tyr) + 43 Val-tRNA(Val) → 2774 H+ + 2774 phosphate + 1387 ADP + 1387 GDP + 54 tRNA(Ala) + 25 tRNA(Arg) + 41 tRNA(Asn) + 19 tRNA(Asp) + 9 tRNA(Cys) + 18 tRNA(Gln) + 30 tRNA(Glu) + 50 tRNA(Gly) + 18 tRNA(His) + 46 tRNA(Ile) + 76 tRNA(Leu) + 31 tRNA(Lys) + 12 tRNA(Met) + 37 tRNA(Phe) + 36 tRNA(Pro) + 78 tRNA(Ser) + 39 tRNA(Thr) + 8 tRNA(Trp) + 23 tRNA(Tyr) + 43 tRNA(Val) + YKL146W_peptide in the cytoplasm. r_YKL146W_peptide_translation, no gene assigned.
- 2566 H2O + 1283 ATP + 1283 GTP + 61 Ala-tRNA(Ala) + 39 Arg-tRNA(Arg) + 23 Asn-tRNA(Asn) + 36 Asp-tRNA(Asp) + 11 Cys-tRNA(Cys) + 19 Gln-tRNA(Gln) + 38 Glu-tRNA(Glu) + 58 Gly-tRNA(Gly) + 26 His-tRNA(His) + 31 Ile-tRNA(Ile) + 51 Leu-tRNA(Leu) + 34 Lys-tRNA(Lys) + 16 Met-tRNA(Met) + 19 Phe-tRNA(Phe) + 23 Pro-tRNA(Pro) + 40 Ser-tRNA(Ser) + 48 Thr-tRNA(Thr) + 7 Trp-tRNA(Trp) + 21 Tyr-tRNA(Tyr) + 40 Val-tRNA(Val) → 2566 H+ + 2566 phosphate + 1283 ADP + 1283 GDP + 61 tRNA(Ala) + 39 tRNA(Arg) + 23 tRNA(Asn) + 36 tRNA(Asp) + 11 tRNA(Cys) + 19 tRNA(Gln) + 38 tRNA(Glu) + 58 tRNA(Gly) + 26 tRNA(His) + 31 tRNA(Ile) + 51 tRNA(Leu) + 34 tRNA(Lys) + 16 tRNA(Met) + 19 tRNA(Phe) + 23 tRNA(Pro) + 40 tRNA(Ser) + 48 tRNA(Thr) + 7 tRNA(Trp) + 21 tRNA(Tyr) + 40 tRNA(Val) + YKL148C_peptide in the cytoplasm. r_YKL148C_peptide_translation, no gene assigned.
- 1214 H2O + 607 ATP + 607 GTP + 15 Ala-tRNA(Ala) + 7 Arg-tRNA(Arg) + 16 Asn-tRNA(Asn) + 20 Asp-tRNA(Asp) + Cys-tRNA(Cys) + 12 Gln-tRNA(Gln) + 15 Glu-tRNA(Glu) + 20 Gly-tRNA(Gly) + 10 His-tRNA(His) + 15 Ile-tRNA(Ile) + 26 Leu-tRNA(Leu) + 31 Lys-tRNA(Lys) + 6 Met-tRNA(Met) + 23 Phe-tRNA(Phe) + 19 Pro-tRNA(Pro) + 22 Ser-tRNA(Ser) + 15 Thr-tRNA(Thr) + 3 Trp-tRNA(Trp) + 9 Tyr-tRNA(Tyr) + 18 Val-tRNA(Val) → 1214 H+ + 1214 phosphate + 607 ADP + 607 GDP + 15 tRNA(Ala) + 7 tRNA(Arg) + 16 tRNA(Asn) + 20 tRNA(Asp) + tRNA(Cys) + 12 tRNA(Gln) + 15 tRNA(Glu) + 20 tRNA(Gly) + 10 tRNA(His) + 15 tRNA(Ile) + 26 tRNA(Leu) + 31 tRNA(Lys) + 6 tRNA(Met) + 23 tRNA(Phe) + 19 tRNA(Pro) + 22 tRNA(Ser) + 15 tRNA(Thr) + 3 tRNA(Trp) + 9 tRNA(Tyr) + 18 tRNA(Val) + YKL150W_peptide in the cytoplasm. r_YKL150W_peptide_translation, no gene assigned.
- 994 H2O + 497 ATP + 497 GTP + 24 Ala-tRNA(Ala) + 12 Arg-tRNA(Arg) + 11 Asn-tRNA(Asn) + 16 Asp-tRNA(Asp) + 8 Gln-tRNA(Gln) + 17 Glu-tRNA(Glu) + 15 Gly-tRNA(Gly) + 4 His-tRNA(His) + 11 Ile-tRNA(Ile) + 28 Leu-tRNA(Leu) + 24 Lys-tRNA(Lys) + 3 Met-tRNA(Met) + 6 Phe-tRNA(Phe) + 16 Pro-tRNA(Pro) + 15 Ser-tRNA(Ser) + 8 Thr-tRNA(Thr) + 5 Trp-tRNA(Trp) + 9 Tyr-tRNA(Tyr) + 16 Val-tRNA(Val) → 994 H+ + 994 phosphate + 497 ADP + 497 GDP + 24 tRNA(Ala) + 12 tRNA(Arg) + 11 tRNA(Asn) + 16 tRNA(Asp) + 8 tRNA(Gln) + 17 tRNA(Glu) + 15 tRNA(Gly) + 4 tRNA(His) + 11 tRNA(Ile) + 28 tRNA(Leu) + 24 tRNA(Lys) + 3 tRNA(Met) + 6 tRNA(Phe) + 16 tRNA(Pro) + 15 tRNA(Ser) + 8 tRNA(Thr) + 5 tRNA(Trp) + 9 tRNA(Tyr) + 16 tRNA(Val) + YKL152C_peptide in the cytoplasm. r_YKL152C_peptide_translation, no gene assigned.
- 3682 H2O + 1841 ATP + 1841 GTP + 43 Ala-tRNA(Ala) + 30 Arg-tRNA(Arg) + 43 Asn-tRNA(Asn) + 43 Asp-tRNA(Asp) + 5 Cys-tRNA(Cys) + 26 Gln-tRNA(Gln) + 39 Glu-tRNA(Glu) + 46 Gly-tRNA(Gly) + 26 His-tRNA(His) + 88 Ile-tRNA(Ile) + 108 Leu-tRNA(Leu) + 42 Lys-tRNA(Lys) + 20 Met-tRNA(Met) + 77 Phe-tRNA(Phe) + 34 Pro-tRNA(Pro) + 78 Ser-tRNA(Ser) + 56 Thr-tRNA(Thr) + 17 Trp-tRNA(Trp) + 45 Tyr-tRNA(Tyr) + 54 Val-tRNA(Val) → 3682 H+ + 3682 phosphate + 1841 ADP + 1841 GDP + 43 tRNA(Ala) + 30 tRNA(Arg) + 43 tRNA(Asn) + 43 tRNA(Asp) + 5 tRNA(Cys) + 26 tRNA(Gln) + 39 tRNA(Glu) + 46 tRNA(Gly) + 26 tRNA(His) + 88 tRNA(Ile) + 108 tRNA(Leu) + 42 tRNA(Lys) + 20 tRNA(Met) + 77 tRNA(Phe) + 34 tRNA(Pro) + 78 tRNA(Ser) + 56 tRNA(Thr) + 17 tRNA(Trp) + 45 tRNA(Tyr) + 54 tRNA(Val) + YKL165C_peptide in the cytoplasm. r_YKL165C_peptide_translation, no gene assigned.
- 2478 H2O + 1239 ATP + 1239 GTP + 33 Ala-tRNA(Ala) + 15 Arg-tRNA(Arg) + 32 Asn-tRNA(Asn) + 27 Asp-tRNA(Asp) + 8 Cys-tRNA(Cys) + 10 Gln-tRNA(Gln) + 32 Glu-tRNA(Glu) + 34 Gly-tRNA(Gly) + 13 His-tRNA(His) + 55 Ile-tRNA(Ile) + 78 Leu-tRNA(Leu) + 26 Lys-tRNA(Lys) + 18 Met-tRNA(Met) + 44 Phe-tRNA(Phe) + 24 Pro-tRNA(Pro) + 54 Ser-tRNA(Ser) + 34 Thr-tRNA(Thr) + 9 Trp-tRNA(Trp) + 21 Tyr-tRNA(Tyr) + 52 Val-tRNA(Val) → 2478 H+ + 2478 phosphate + 1239 ADP + 1239 GDP + 33 tRNA(Ala) + 15 tRNA(Arg) + 32 tRNA(Asn) + 27 tRNA(Asp) + 8 tRNA(Cys) + 10 tRNA(Gln) + 32 tRNA(Glu) + 34 tRNA(Gly) + 13 tRNA(His) + 55 tRNA(Ile) + 78 tRNA(Leu) + 26 tRNA(Lys) + 18 tRNA(Met) + 44 tRNA(Phe) + 24 tRNA(Pro) + 54 tRNA(Ser) + 34 tRNA(Thr) + 9 tRNA(Trp) + 21 tRNA(Tyr) + 52 tRNA(Val) + YKL174C_peptide in the cytoplasm. r_YKL174C_peptide_translation, no gene assigned.
- 1714 H2O + 857 ATP + 857 GTP + 30 Ala-tRNA(Ala) + 26 Arg-tRNA(Arg) + 18 Asn-tRNA(Asn) + 35 Asp-tRNA(Asp) + 8 Cys-tRNA(Cys) + 15 Gln-tRNA(Gln) + 27 Glu-tRNA(Glu) + 32 Gly-tRNA(Gly) + 12 His-tRNA(His) + 37 Ile-tRNA(Ile) + 35 Leu-tRNA(Leu) + 23 Lys-tRNA(Lys) + 12 Met-tRNA(Met) + 10 Phe-tRNA(Phe) + 15 Pro-tRNA(Pro) + 33 Ser-tRNA(Ser) + 17 Thr-tRNA(Thr) + Trp-tRNA(Trp) + 10 Tyr-tRNA(Tyr) + 32 Val-tRNA(Val) → 1714 H+ + 1714 phosphate + 857 ADP + 857 GDP + 30 tRNA(Ala) + 26 tRNA(Arg) + 18 tRNA(Asn) + 35 tRNA(Asp) + 8 tRNA(Cys) + 15 tRNA(Gln) + 27 tRNA(Glu) + 32 tRNA(Gly) + 12 tRNA(His) + 37 tRNA(Ile) + 35 tRNA(Leu) + 23 tRNA(Lys) + 12 tRNA(Met) + 10 tRNA(Phe) + 15 tRNA(Pro) + 33 tRNA(Ser) + 17 tRNA(Thr) + tRNA(Trp) + 10 tRNA(Tyr) + 32 tRNA(Val) + YKL181W_peptide in the cytoplasm. r_YKL181W_peptide_translation, no gene assigned.
- 8210 H2O + 4105 ATP + 4105 GTP + 128 Ala-tRNA(Ala) + 73 Arg-tRNA(Arg) + 98 Asn-tRNA(Asn) + 114 Asp-tRNA(Asp) + 15 Cys-tRNA(Cys) + 72 Gln-tRNA(Gln) + 136 Glu-tRNA(Glu) + 134 Gly-tRNA(Gly) + 39 His-tRNA(His) + 136 Ile-tRNA(Ile) + 179 Leu-tRNA(Leu) + 139 Lys-tRNA(Lys) + 43 Met-tRNA(Met) + 112 Phe-tRNA(Phe) + 109 Pro-tRNA(Pro) + 147 Ser-tRNA(Ser) + 131 Thr-tRNA(Thr) + 23 Trp-tRNA(Trp) + 62 Tyr-tRNA(Tyr) + 162 Val-tRNA(Val) → 8210 H+ + 8210 phosphate + 4105 ADP + 4105 GDP + 128 tRNA(Ala) + 73 tRNA(Arg) + 98 tRNA(Asn) + 114 tRNA(Asp) + 15 tRNA(Cys) + 72 tRNA(Gln) + 136 tRNA(Glu) + 134 tRNA(Gly) + 39 tRNA(His) + 136 tRNA(Ile) + 179 tRNA(Leu) + 139 tRNA(Lys) + 43 tRNA(Met) + 112 tRNA(Phe) + 109 tRNA(Pro) + 147 tRNA(Ser) + 131 tRNA(Thr) + 23 tRNA(Trp) + 62 tRNA(Tyr) + 162 tRNA(Val) + YKL182W_peptide in the cytoplasm. r_YKL182W_peptide_translation, no gene assigned.
- 1870 H2O + 935 ATP + 935 GTP + 35 Ala-tRNA(Ala) + 16 Arg-tRNA(Arg) + 26 Asn-tRNA(Asn) + 30 Asp-tRNA(Asp) + 11 Cys-tRNA(Cys) + 12 Gln-tRNA(Gln) + 32 Glu-tRNA(Glu) + 25 Gly-tRNA(Gly) + 12 His-tRNA(His) + 24 Ile-tRNA(Ile) + 46 Leu-tRNA(Leu) + 31 Lys-tRNA(Lys) + 8 Met-tRNA(Met) + 26 Phe-tRNA(Phe) + 18 Pro-tRNA(Pro) + 33 Ser-tRNA(Ser) + 27 Thr-tRNA(Thr) + 3 Trp-tRNA(Trp) + 20 Tyr-tRNA(Tyr) + 32 Val-tRNA(Val) → 1870 H+ + 1870 phosphate + 935 ADP + 935 GDP + 35 tRNA(Ala) + 16 tRNA(Arg) + 26 tRNA(Asn) + 30 tRNA(Asp) + 11 tRNA(Cys) + 12 tRNA(Gln) + 32 tRNA(Glu) + 25 tRNA(Gly) + 12 tRNA(His) + 24 tRNA(Ile) + 46 tRNA(Leu) + 31 tRNA(Lys) + 8 tRNA(Met) + 26 tRNA(Phe) + 18 tRNA(Pro) + 33 tRNA(Ser) + 27 tRNA(Thr) + 3 tRNA(Trp) + 20 tRNA(Tyr) + 32 tRNA(Val) + YKL184W_peptide in the cytoplasm. r_YKL184W_peptide_translation, no gene assigned.
- 3418 H2O + 1709 ATP + 1709 GTP + 45 Ala-tRNA(Ala) + 48 Arg-tRNA(Arg) + 57 Asn-tRNA(Asn) + 44 Asp-tRNA(Asp) + 11 Cys-tRNA(Cys) + 31 Gln-tRNA(Gln) + 56 Glu-tRNA(Glu) + 35 Gly-tRNA(Gly) + 16 His-tRNA(His) + 59 Ile-tRNA(Ile) + 114 Leu-tRNA(Leu) + 67 Lys-tRNA(Lys) + 15 Met-tRNA(Met) + 36 Phe-tRNA(Phe) + 27 Pro-tRNA(Pro) + 81 Ser-tRNA(Ser) + 47 Thr-tRNA(Thr) + 7 Trp-tRNA(Trp) + 24 Tyr-tRNA(Tyr) + 34 Val-tRNA(Val) → 3418 H+ + 3418 phosphate + 1709 ADP + 1709 GDP + 45 tRNA(Ala) + 48 tRNA(Arg) + 57 tRNA(Asn) + 44 tRNA(Asp) + 11 tRNA(Cys) + 31 tRNA(Gln) + 56 tRNA(Glu) + 35 tRNA(Gly) + 16 tRNA(His) + 59 tRNA(Ile) + 114 tRNA(Leu) + 67 tRNA(Lys) + 15 tRNA(Met) + 36 tRNA(Phe) + 27 tRNA(Pro) + 81 tRNA(Ser) + 47 tRNA(Thr) + 7 tRNA(Trp) + 24 tRNA(Tyr) + 34 tRNA(Val) + YKL188C_peptide in the cytoplasm. r_YKL188C_peptide_translation, no gene assigned.
- 506 H2O + 253 ATP + 253 GTP + 10 Ala-tRNA(Ala) + 8 Arg-tRNA(Arg) + 7 Asn-tRNA(Asn) + 12 Asp-tRNA(Asp) + Cys-tRNA(Cys) + 5 Gln-tRNA(Gln) + 7 Glu-tRNA(Glu) + 3 Gly-tRNA(Gly) + His-tRNA(His) + 11 Ile-tRNA(Ile) + 8 Leu-tRNA(Leu) + 6 Lys-tRNA(Lys) + 4 Met-tRNA(Met) + 5 Phe-tRNA(Phe) + 4 Pro-tRNA(Pro) + 15 Ser-tRNA(Ser) + 5 Thr-tRNA(Thr) + 3 Tyr-tRNA(Tyr) + 11 Val-tRNA(Val) → 506 H+ + 506 phosphate + 253 ADP + 253 GDP + 10 tRNA(Ala) + 8 tRNA(Arg) + 7 tRNA(Asn) + 12 tRNA(Asp) + tRNA(Cys) + 5 tRNA(Gln) + 7 tRNA(Glu) + 3 tRNA(Gly) + tRNA(His) + 11 tRNA(Ile) + 8 tRNA(Leu) + 6 tRNA(Lys) + 4 tRNA(Met) + 5 tRNA(Phe) + 4 tRNA(Pro) + 15 tRNA(Ser) + 5 tRNA(Thr) + 3 tRNA(Tyr) + 11 tRNA(Val) + YKL192C_peptide in the cytoplasm. r_YKL192C_peptide_translation, no gene assigned.
- 1854 H2O + 927 ATP + 927 GTP + 20 Ala-tRNA(Ala) + 23 Arg-tRNA(Arg) + 29 Asn-tRNA(Asn) + 28 Asp-tRNA(Asp) + 5 Cys-tRNA(Cys) + 19 Gln-tRNA(Gln) + 31 Glu-tRNA(Glu) + 22 Gly-tRNA(Gly) + 12 His-tRNA(His) + 29 Ile-tRNA(Ile) + 42 Leu-tRNA(Leu) + 41 Lys-tRNA(Lys) + 15 Met-tRNA(Met) + 31 Phe-tRNA(Phe) + 23 Pro-tRNA(Pro) + 28 Ser-tRNA(Ser) + 20 Thr-tRNA(Thr) + 10 Trp-tRNA(Trp) + 15 Tyr-tRNA(Tyr) + 20 Val-tRNA(Val) → 1854 H+ + 1854 phosphate + 927 ADP + 927 GDP + 20 tRNA(Ala) + 23 tRNA(Arg) + 29 tRNA(Asn) + 28 tRNA(Asp) + 5 tRNA(Cys) + 19 tRNA(Gln) + 31 tRNA(Glu) + 22 tRNA(Gly) + 12 tRNA(His) + 29 tRNA(Ile) + 42 tRNA(Leu) + 41 tRNA(Lys) + 15 tRNA(Met) + 31 tRNA(Phe) + 23 tRNA(Pro) + 28 tRNA(Ser) + 20 tRNA(Thr) + 10 tRNA(Trp) + 15 tRNA(Tyr) + 20 tRNA(Val) + YKL194C_peptide in the cytoplasm. r_YKL194C_peptide_translation, no gene assigned.
- 1942 H2O + 971 ATP + 971 GTP + 32 Ala-tRNA(Ala) + 18 Arg-tRNA(Arg) + 23 Asn-tRNA(Asn) + 23 Asp-tRNA(Asp) + 9 Cys-tRNA(Cys) + 14 Gln-tRNA(Gln) + 33 Glu-tRNA(Glu) + 32 Gly-tRNA(Gly) + 15 His-tRNA(His) + 33 Ile-tRNA(Ile) + 47 Leu-tRNA(Leu) + 34 Lys-tRNA(Lys) + 9 Met-tRNA(Met) + 17 Phe-tRNA(Phe) + 24 Pro-tRNA(Pro) + 39 Ser-tRNA(Ser) + 23 Thr-tRNA(Thr) + 3 Trp-tRNA(Trp) + 16 Tyr-tRNA(Tyr) + 41 Val-tRNA(Val) → 1942 H+ + 1942 phosphate + 971 ADP + 971 GDP + 32 tRNA(Ala) + 18 tRNA(Arg) + 23 tRNA(Asn) + 23 tRNA(Asp) + 9 tRNA(Cys) + 14 tRNA(Gln) + 33 tRNA(Glu) + 32 tRNA(Gly) + 15 tRNA(His) + 33 tRNA(Ile) + 47 tRNA(Leu) + 34 tRNA(Lys) + 9 tRNA(Met) + 17 tRNA(Phe) + 24 tRNA(Pro) + 39 tRNA(Ser) + 23 tRNA(Thr) + 3 tRNA(Trp) + 16 tRNA(Tyr) + 41 tRNA(Val) + YKL211C_peptide in the cytoplasm. r_YKL211C_peptide_translation, no gene assigned.
- 2498 H2O + 1249 ATP + 1249 GTP + 40 Ala-tRNA(Ala) + 30 Arg-tRNA(Arg) + 41 Asn-tRNA(Asn) + 37 Asp-tRNA(Asp) + 4 Cys-tRNA(Cys) + 27 Gln-tRNA(Gln) + 33 Glu-tRNA(Glu) + 37 Gly-tRNA(Gly) + 20 His-tRNA(His) + 32 Ile-tRNA(Ile) + 57 Leu-tRNA(Leu) + 40 Lys-tRNA(Lys) + 7 Met-tRNA(Met) + 40 Phe-tRNA(Phe) + 23 Pro-tRNA(Pro) + 36 Ser-tRNA(Ser) + 35 Thr-tRNA(Thr) + 9 Trp-tRNA(Trp) + 26 Tyr-tRNA(Tyr) + 50 Val-tRNA(Val) → 2498 H+ + 2498 phosphate + 1249 ADP + 1249 GDP + 40 tRNA(Ala) + 30 tRNA(Arg) + 41 tRNA(Asn) + 37 tRNA(Asp) + 4 tRNA(Cys) + 27 tRNA(Gln) + 33 tRNA(Glu) + 37 tRNA(Gly) + 20 tRNA(His) + 32 tRNA(Ile) + 57 tRNA(Leu) + 40 tRNA(Lys) + 7 tRNA(Met) + 40 tRNA(Phe) + 23 tRNA(Pro) + 36 tRNA(Ser) + 35 tRNA(Thr) + 9 tRNA(Trp) + 26 tRNA(Tyr) + 50 tRNA(Val) + YKL212W_peptide in the cytoplasm. r_YKL212W_peptide_translation, no gene assigned.
- 5150 H2O + 2575 ATP + 2575 GTP + 79 Ala-tRNA(Ala) + 58 Arg-tRNA(Arg) + 58 Asn-tRNA(Asn) + 78 Asp-tRNA(Asp) + 14 Cys-tRNA(Cys) + 36 Gln-tRNA(Gln) + 74 Glu-tRNA(Glu) + 125 Gly-tRNA(Gly) + 28 His-tRNA(His) + 111 Ile-tRNA(Ile) + 108 Leu-tRNA(Leu) + 84 Lys-tRNA(Lys) + 19 Met-tRNA(Met) + 58 Phe-tRNA(Phe) + 53 Pro-tRNA(Pro) + 105 Ser-tRNA(Ser) + 79 Thr-tRNA(Thr) + 8 Trp-tRNA(Trp) + 35 Tyr-tRNA(Tyr) + 77 Val-tRNA(Val) → 5150 H+ + 5150 phosphate + 2575 ADP + 2575 GDP + 79 tRNA(Ala) + 58 tRNA(Arg) + 58 tRNA(Asn) + 78 tRNA(Asp) + 14 tRNA(Cys) + 36 tRNA(Gln) + 74 tRNA(Glu) + 125 tRNA(Gly) + 28 tRNA(His) + 111 tRNA(Ile) + 108 tRNA(Leu) + 84 tRNA(Lys) + 19 tRNA(Met) + 58 tRNA(Phe) + 53 tRNA(Pro) + 105 tRNA(Ser) + 79 tRNA(Thr) + 8 tRNA(Trp) + 35 tRNA(Tyr) + 77 tRNA(Val) + YKL215C_peptide in the cytoplasm. r_YKL215C_peptide_translation, no gene assigned.
- 1262 H2O + 631 ATP + 631 GTP + 20 Ala-tRNA(Ala) + 9 Arg-tRNA(Arg) + 22 Asn-tRNA(Asn) + 13 Asp-tRNA(Asp) + 3 Cys-tRNA(Cys) + 7 Gln-tRNA(Gln) + 24 Glu-tRNA(Glu) + 26 Gly-tRNA(Gly) + 3 His-tRNA(His) + 23 Ile-tRNA(Ile) + 29 Leu-tRNA(Leu) + 25 Lys-tRNA(Lys) + 9 Met-tRNA(Met) + 20 Phe-tRNA(Phe) + 17 Pro-tRNA(Pro) + 19 Ser-tRNA(Ser) + 17 Thr-tRNA(Thr) + 12 Tyr-tRNA(Tyr) + 17 Val-tRNA(Val) → 1262 H+ + 1262 phosphate + 631 ADP + 631 GDP + 20 tRNA(Ala) + 9 tRNA(Arg) + 22 tRNA(Asn) + 13 tRNA(Asp) + 3 tRNA(Cys) + 7 tRNA(Gln) + 24 tRNA(Glu) + 26 tRNA(Gly) + 3 tRNA(His) + 23 tRNA(Ile) + 29 tRNA(Leu) + 25 tRNA(Lys) + 9 tRNA(Met) + 20 tRNA(Phe) + 17 tRNA(Pro) + 19 tRNA(Ser) + 17 tRNA(Thr) + 12 tRNA(Tyr) + 17 tRNA(Val) + YKL216W_peptide in the cytoplasm. r_YKL216W_peptide_translation, no gene assigned.
- 2470 H2O + 1235 ATP + 1235 GTP + 56 Ala-tRNA(Ala) + 23 Arg-tRNA(Arg) + 17 Asn-tRNA(Asn) + 27 Asp-tRNA(Asp) + 11 Cys-tRNA(Cys) + 18 Gln-tRNA(Gln) + 37 Glu-tRNA(Glu) + 41 Gly-tRNA(Gly) + 9 His-tRNA(His) + 40 Ile-tRNA(Ile) + 63 Leu-tRNA(Leu) + 32 Lys-tRNA(Lys) + 17 Met-tRNA(Met) + 40 Phe-tRNA(Phe) + 27 Pro-tRNA(Pro) + 41 Ser-tRNA(Ser) + 32 Thr-tRNA(Thr) + 16 Trp-tRNA(Trp) + 29 Tyr-tRNA(Tyr) + 41 Val-tRNA(Val) → 2470 H+ + 2470 phosphate + 1235 ADP + 1235 GDP + 56 tRNA(Ala) + 23 tRNA(Arg) + 17 tRNA(Asn) + 27 tRNA(Asp) + 11 tRNA(Cys) + 18 tRNA(Gln) + 37 tRNA(Glu) + 41 tRNA(Gly) + 9 tRNA(His) + 40 tRNA(Ile) + 63 tRNA(Leu) + 32 tRNA(Lys) + 17 tRNA(Met) + 40 tRNA(Phe) + 27 tRNA(Pro) + 41 tRNA(Ser) + 32 tRNA(Thr) + 16 tRNA(Trp) + 29 tRNA(Tyr) + 41 tRNA(Val) + YKL217W_peptide in the cytoplasm. r_YKL217W_peptide_translation, no gene assigned.
- 1310 H2O + 655 ATP + 655 GTP + 35 Ala-tRNA(Ala) + 15 Arg-tRNA(Arg) + 12 Asn-tRNA(Asn) + 16 Asp-tRNA(Asp) + 3 Cys-tRNA(Cys) + 12 Gln-tRNA(Gln) + 20 Glu-tRNA(Glu) + 34 Gly-tRNA(Gly) + 7 His-tRNA(His) + 22 Ile-tRNA(Ile) + 30 Leu-tRNA(Leu) + 20 Lys-tRNA(Lys) + 8 Met-tRNA(Met) + 12 Phe-tRNA(Phe) + 14 Pro-tRNA(Pro) + 19 Ser-tRNA(Ser) + 15 Thr-tRNA(Thr) + 9 Tyr-tRNA(Tyr) + 24 Val-tRNA(Val) → 1310 H+ + 1310 phosphate + 655 ADP + 655 GDP + 35 tRNA(Ala) + 15 tRNA(Arg) + 12 tRNA(Asn) + 16 tRNA(Asp) + 3 tRNA(Cys) + 12 tRNA(Gln) + 20 tRNA(Glu) + 34 tRNA(Gly) + 7 tRNA(His) + 22 tRNA(Ile) + 30 tRNA(Leu) + 20 tRNA(Lys) + 8 tRNA(Met) + 12 tRNA(Phe) + 14 tRNA(Pro) + 19 tRNA(Ser) + 15 tRNA(Thr) + 9 tRNA(Tyr) + 24 tRNA(Val) + YKL218C_peptide in the cytoplasm. r_YKL218C_peptide_translation, no gene assigned.